Citric acid cycle in Bacteroides clarus YIT 12056
Subsystem of AGORA2 Bacteroides clarus YIT 12056, a genome-scale metabolic model of Bacteroides clarus YIT 12056, version 2.01. It holds 17 reactions and 18 genes.

- Citrate <=> cis-Aconitate + Water in the cytosol. aconitase (half-reaction A, Citrate hydro-lyase) (EC 4.2.1.3), encoded by g.3280.peg.2722 and unknown gene.
- cis-Aconitate + Water <=> Isocitrate in the cytosol. aconitase (half-reaction B, Isocitrate hydro-lyase) (EC 4.2.1.3), encoded by unknown gene and g.3280.peg.2722.
- Isocitrate + Nicotinamide adenine dinucleotide phosphate => 2-Oxoglutarate + Carbon dioxide + Nicotinamide adenine dinucleotide phosphate - reduced in the cytosol. Isocitrate Dehydrogenase (NADP) (EC 1.1.1.42), encoded by 762984.3.2906_7.peg.
- Carbon dioxide + Reduced ferredoxin + Succinyl-CoA <=> 2-Oxoglutarate + Coenzyme A + Oxidized ferredoxin + proton in the cytosol. 2-oxoglutarate synthase (rev) (EC 1.2.7.3), encoded by 762984.3.1903_15.peg or 762984.3.1904_14.peg or 762984.3.361_17.peg or 762984.3.362_15.peg or 762984.3.364_14.peg.
- Citrate + Coenzyme A + proton <=> Acetyl-CoA + Water + Oxaloacetate in the cytosol. Oxaloacetate synthase, reversible (EC 2.3.3.1, 2.3.3.3, 4.1.3.7), encoded by 762984.3.2907.peg.
- L-malate + Nicotinamide adenine dinucleotide <=> proton + Nicotinamide adenine dinucleotide - reduced + Oxaloacetate in the cytosol. Malate Dehydrogenase (EC 1.1.1.299, 1.1.1.37), encoded by 762984.3.2114_38.peg or 762984.3.2484_38.peg.
- ITP(3-) + Oxaloacetate => Carbon dioxide + IDP(3-) + Phosphoenolpyruvate in the cytosol. ITP oxaloacetate carboxy lyase adding ITP phosphoenolpyruvate forming, irreversible, encoded by g.3280.peg.543.
- ATP + Oxaloacetate <=> ADP + Carbon dioxide + Phosphoenolpyruvate in the cytosol. phosphoenolpyruvate carboxykinase (EC 4.1.1.49), no gene assigned.
- Flavin adenine dinucleotide reduced + Ubiquinone-8 <=> Flavin adenine dinucleotide oxidized + Ubiquinol-8 in the cytosol. succinate dehyrdogenase (EC 1.3.99.1), encoded by g.3280.peg.299 and g.3280.peg.391.
- Fumarate + Menaquinol 8 => Menaquinone 8 + Succinate in the cytosol. fumarate reductase (EC 1.3.99.1), encoded by 762984.3.1833_23.peg or 762984.3.1834_22.peg or 762984.3.1835_25_32.peg.
- Menaquinone 8 + Succinate => Fumarate + Menaquinol 8 in the cytosol. succinate dehydrogenase (irreversible) (menaquinone8), encoded by 762984.3.1835_25_32.peg.
- 2-Demethylmenaquinol 8 + Fumarate => 2-Demethylmenaquinone 8 + Succinate in the cytosol. fumarate reductase (EC 1.3.99.1), encoded by 762984.3.1833_23.peg or 762984.3.1834_22.peg or 762984.3.1835_25_32.peg.
- Flavin adenine dinucleotide oxidized + Succinate <=> Flavin adenine dinucleotide reduced + Fumarate in the cytosol. succinate dehydrogenase (EC 1.3.5.2), no gene assigned.
- Fumarate + Ubiquinol-8 => Ubiquinone-8 + Succinate in the cytosol. fumarate reductase (EC 1.3.99.1), no gene assigned.
- Ubiquinone-8 + Succinate => Fumarate + Ubiquinol-8 in the cytosol. succinate dehydrogenase (irreversible) (EC 1.3.5.2), encoded by 762984.3.1835_25_32.peg.
- Fumarate + Water <=> L-malate in the cytosol. Fumarase (EC 4.2.1.2), encoded by 762984.3.1316_36.peg or 762984.3.2650_34.peg.
- ATP + Coenzyme A + Succinate <=> ADP + hydrogenphosphate + Succinyl-CoA in the cytosol. succinyl-CoA synthetase (ADP-forming) (EC 6.2.1.5), no gene assigned.

Genes: g.3280.peg.2722, 762984.3.1833_23.peg, 762984.3.1834_22.peg, 762984.3.1835_25_32.peg, 762984.3.1316_36.peg, 762984.3.2650_34.peg, 762984.3.2906_7.peg, 762984.3.2114_38.peg, 762984.3.2484_38.peg, g.3280.peg.543, 762984.3.2907.peg, 762984.3.1903_15.peg, 762984.3.1904_14.peg, 762984.3.361_17.peg, 762984.3.362_15.peg, 762984.3.364_14.peg, g.3280.peg.299, g.3280.peg.391